Lactobacillus concavus DSM 17758 (Tjmoutinho/Lactobacillus): Fatty acid elongation
Organism: Lapidilactobacillus concavus DSM 17758
6 reactions and 1 gene.
The model file names no subsystems; reactions are grouped by the subsystem or pathway that their identifiers have in BiGG, VMH, KEGG or MetaCyc, so a group may be only a fragment of its pathway.

- Acetyl-CoA + Hexanoyl-CoA <-> CoA + 3-Oxooctanoyl-CoA in the cytosol. Hexanoyl-CoA:acetyl-CoA C-acyltransferase (EC 2.3.1.16), encoded by 1423735_._3_._peg_._1921.
- Acetyl-CoA + Octanoyl-CoA <-> CoA + 3-Oxodecanoyl-CoA in the cytosol. Octanoyl-CoA:acetyl-CoA C-acyltransferase (EC 2.3.1.16), encoded by 1423735_._3_._peg_._1921.
- Acetyl-CoA + Myristoyl-CoA <-> CoA + 3-Oxopalmitoyl-CoA in the cytosol. myristoyl-CoA:acetylCoA C-myristoyltransferase (EC 2.3.1.155, 2.3.1.16), encoded by 1423735_._3_._peg_._1921.
- Acetyl-CoA + Decanoyl-CoA <-> CoA + 3-Oxododecanoyl-CoA in the cytosol. Decanoyl-CoA:acetyl-CoA C-acyltransferase (EC 2.3.1.16), encoded by 1423735_._3_._peg_._1921.
- Acetyl-CoA + Butyryl-CoA <-> CoA + 3-Oxohexanoyl-CoA in the cytosol. butanoyl-CoA:acetyl-CoA C-butanoyltransferase (EC 2.3.1.16, 2.3.1.9), encoded by 1423735_._3_._peg_._1921 or 1423735_._3_._peg_._1921.
- Acetyl-CoA + Lauroyl-CoA <-> CoA + 3-Oxotetradecanoyl-CoA in the cytosol. Lauroyl-CoA:acetyl-CoA C-acyltransferase (EC 2.3.1.16), encoded by 1423735_._3_._peg_._1921.